AGORA2 Acinetobacter baumannii IS 116: Tetrahydrobiopterin metabolism
Organism: Acinetobacter baumannii IS 116
3 reactions and 3 genes.

reaction | equation | compartment | EC | gene rule | PMID
DHPR: 6, 7-Dihydropteridine Reductase | 6,7-dihydrobiopterin + H+ + NADH => NAD+ + 5,6,7,8-tetrahydrobiopterin | cytosol | 1.5.1.34 | ACINIS116_RS05975 or ACINIS116_RS13700 | -
GTPCI: GTP Cyclohydrolase I | GTP + H2O => 7,8-dihydroneopterin 3-triphosphate(4-) + Formate + H+ | cytosol | 3.5.4.16 | 903912.3.2173_1.peg | -
r0398: NADPH:6, 7-Dihydropteridine Oxidoreductase Ec:1.5.1.34 | 6,7-dihydrobiopterin + H+ + NADPH => NADP+ + 5,6,7,8-tetrahydrobiopterin | cytosol | - | ACINIS116_RS05975 or ACINIS116_RS13700 | -